# Cardiolipin Biosynthesis CL(16:0/22:6(4Z,7Z,10Z,13Z,16Z,19Z)/22:5(4Z,7Z,10Z,13Z,16Z)/22:6(4Z,7Z,10Z,13Z,16Z,19Z)) (SMP0077673, PW078689)

Organism: Bos taurus
Category: Metabolic

## Description
Cardiolipin (CL) is an important component of the inner mitochondrial membrane where it constitutes about 20% of the total lipid composition. It is essential for the optimal function of numerous enzymes that are involved in mitochondrial energy metabolism. (Wikipedia) Cardiolipin biosynthesis occurs mainly in the mitochondria, but there also exists an alternative synthesis route for CDP-diacylglycerol that takes place in the endoplasmic reticulum. This second route may supplement this pathway. All membrane-localized enzymes are coloured dark green in the image. First, dihydroxyacetone phosphate (or glycerone phosphate) from glycolysis is used by the cytosolic enzyme glycerol-3-phosphate dehydrogenase [NAD(+)] to synthesize sn-glycerol 3-phosphate. Second, the mitochondrial outer membrane enzyme glycerol-3-phosphate acyltransferase esterifies an acyl-group to the sn-1 position of sn-glycerol 3-phosphate to form 1-acyl-sn-glycerol 3-phosphate (lysophosphatidic acid or LPA). Third, the enzyme 1-acyl-sn-glycerol-3-phosphate acyltransferase converts LPA into phosphatidic acid (PA or 1,2-diacyl-sn-glycerol 3-phosphate) by esterifying an acyl-group to the sn-2 position of the glycerol backbone. PA is then transferred to the inner mitochondrial membrane to continue cardiolipin synthesis. Fourth, magnesium-dependent phosphatidate cytidylyltransferase catalyzes the conversion of PA into CDP-diacylglycerol. Fifth, CDP-diacylglycerol--glycerol-3-phosphate 3-phosphatidyltransferase synthesizes phosphatidylglycerophosphate (PGP). Sixth, phosphatidylglycerophosphatase and protein-tyrosine phosphatase dephosphorylates PGP to form phosphatidylglycerol (PG). Last, cardiolipin synthase catalyzes the synthesis of cardiolipin by transferring a phosphatidyl group from a second CDP-diacylglycerol to PG. It requires a divalent metal cation cofactor.

## Proteins
Glycerol-3-phosphate dehydrogenase [NAD(+)], cytoplasmic (GPD1, Q5EA88); Phosphatidate cytidylyltransferase 2 (CDS2, A0JNC1); Dihydroxyacetone phosphate acyltransferase (GNPAT, A4IF87); CDP-diacylglycerol--glycerol-3-phosphate 3-phosphatidyltransferase, mitochondrial (PGS1, Q2KJ28); CRLS1 protein (CRLS1, A5PJS7); Protein tyrosine phosphatase, mitochondrial 1 (PTPMT1, Q2NKZ7); 1-acyl-sn-glycerol-3-phosphate acyltransferase delta (AGPAT4, Q5E9R2)

## Metabolites
CDP-DG(16:0/22:6(4Z,7Z,10Z,13Z,16Z,19Z)); CDP-DG(22:5(4Z,7Z,10Z,13Z,16Z)/22:6(4Z,7Z,10Z,13Z,16Z,19Z)); CL(16:0/22:6(4Z,7Z,10Z,13Z,16Z,19Z)/22:5(4Z,7Z,10Z,13Z,16Z)/22:6(4Z,7Z,10Z,13Z,16Z,19Z)); Coenzyme A; Cytidine monophosphate; Cytidine triphosphate; Dihydroxyacetone phosphate; Docosahexaenoyl-CoA; Glycerol 3-phosphate; Hydrogen Ion; LPA(16:0/0:0); NAD; NADH; PA(16:0/22:6(4Z,7Z,10Z,13Z,16Z,19Z)); PG(16:0/22:6(4Z,7Z,10Z,13Z,16Z,19Z)); PGP(16:0/22:6(4Z,7Z,10Z,13Z,16Z,19Z)); Palmityl-CoA; Phosphate; Pyrophosphate; Water

## Reactions and transport
1. NADH + Dihydroxyacetone phosphate + Hydrogen Ion => NAD + Glycerol 3-phosphate; enzyme: Glycerol-3-phosphate dehydrogenase [NAD(+)], cytoplasmic (GPD1)
2. Palmityl-CoA + Glycerol 3-phosphate => Coenzyme A + LPA(16:0/0:0); enzyme: Dihydroxyacetone phosphate acyltransferase (GNPAT)
3. Docosahexaenoyl-CoA + LPA(16:0/0:0) => Coenzyme A + PA(16:0/22:6(4Z,7Z,10Z,13Z,16Z,19Z)); enzyme: 1-acyl-sn-glycerol-3-phosphate acyltransferase delta (AGPAT4)
4. Transport: PA(16:0/22:6(4Z,7Z,10Z,13Z,16Z,19Z)) [Mitochondrial Outer Membrane] => PA(16:0/22:6(4Z,7Z,10Z,13Z,16Z,19Z)) [Mitochondrial Inner Membrane]
5. Cytidine triphosphate + PA(16:0/22:6(4Z,7Z,10Z,13Z,16Z,19Z)) => CDP-DG(16:0/22:6(4Z,7Z,10Z,13Z,16Z,19Z)) + Pyrophosphate; enzyme: Phosphatidate cytidylyltransferase 2 (CDS2); EC 2.7.7.41
6. CDP-DG(16:0/22:6(4Z,7Z,10Z,13Z,16Z,19Z)) + Glycerol 3-phosphate => Cytidine monophosphate + PGP(16:0/22:6(4Z,7Z,10Z,13Z,16Z,19Z)); enzyme: CDP-diacylglycerol--glycerol-3-phosphate 3-phosphatidyltransferase, mitochondrial (PGS1); EC 2.7.8.5
7. Water + PGP(16:0/22:6(4Z,7Z,10Z,13Z,16Z,19Z)) => PG(16:0/22:6(4Z,7Z,10Z,13Z,16Z,19Z)) + Phosphate; enzyme: Protein tyrosine phosphatase, mitochondrial 1 (PTPMT1)
8. PG(16:0/22:6(4Z,7Z,10Z,13Z,16Z,19Z)) + CDP-DG(22:5(4Z,7Z,10Z,13Z,16Z)/22:6(4Z,7Z,10Z,13Z,16Z,19Z)) => Cytidine monophosphate + CL(16:0/22:6(4Z,7Z,10Z,13Z,16Z,19Z)/22:5(4Z,7Z,10Z,13Z,16Z)/22:6(4Z,7Z,10Z,13Z,16Z,19Z)); enzyme: CRLS1 protein (CRLS1)

## Linked pathways
Glycolysis via Dihydroxyacetone phosphate